Reactions with no subsystem in an organism or community that the file does not name (part 6 of 6)
Subsystem of Afipia (asaldivar93/cobra), a genome-scale metabolic model of an organism or community that the file does not name. It holds 1248 reactions and 2859 genes.

1013. _RXN1G_874
   2 CPD1G-1344 => 6-O-[(11E)-3-hydroxy-2-tetradecyloctadec-11-enoyl]-alpha-D-glucopyranosyl 6-O-[(11E)-3-hydroxy-2-tetradecyloctadec-11-enoyl]-alpha-D-glucopyranoside + (Glc)2  (cytosol)
   Genes: G185E-8100 or G185E-6081 or G185E-4246

1014. _RXN1G_3667
   a trans-delta20-39-oxo-40-methyl-C60:1-[acp] <=> a trans-keto-C61-meroacyl-[acp]  (cytosol)
   Genes: G185E-4635

1015. _12153_RXN
   4-Hydroxyphenylacetaldehyde + NAD+ + H2O => 2 H+ + NADH + 4 Hydroxyphenylacetic acid  (cytosol)
   Genes: G-17925

1016. _RXN_8505
   4 Hydroxyphenylacetic acid + O2 + FADH2 => H+ + 3-4-Dihydroxyphenylacetate + H2O + FAD  (cytosol)
   Genes: G-2001

1017. _1131115_RXN
   O2 + 3-4-Dihydroxyphenylacetate => H+ + trans,cis-5-Carboxymethyl-2-hydroxymuconate semialdehyde  (cytosol)
   Genes: G-2003 or G-9767

1018. _CHMS_DEHYDROGENASE_RXN
   trans,cis-5-Carboxymethyl-2-hydroxymuconate semialdehyde + NAD+ + H2O => 2 H+ + 5-Carboxymethyl-2-hydroxymuconate + NADH  (cytosol)
   Genes: G-2004

1019. _53310_RXN
   5-Carboxymethyl-2-hydroxymuconate <=> (2R,3E)-5-oxopent-3-ene-1,2,5-tricarboxylate  (cytosol)
   Genes: G-2005

1020. _41168_RXN
   H+ + (2R,3E)-5-oxopent-3-ene-1,2,5-tricarboxylate => (3Z)-6-oxohept-3-enedioate + CO2  (cytosol)
   Genes: G-1961

1021. _HYDROXYHEPTA_DIENEDIOATE_HYDROXY_RXN
   (3Z)-6-oxohept-3-enedioate + H2O <=> (4S)-4-hydroxy-2-oxoheptanedioate  (cytosol)
   Genes: G-2006

1022. _RXN_15733
   2-amino-6-[1-hydroxyethyl]-7-methyl-7,8-dihydropterin + ATP <=> CPD-16954 + AMP + H+  (cytosol)
   Genes: G-15929

1023. _RXN_10622
   Cyclic de-hypoxanthine futalosine <=> 1,4-dihydroxy-6-naphthoate + entidad molecular  (cytosol)
   Genes: G-11333 or G-17742

1024. _SAMDECARB_RXN
   (S)-S-adenosyl-L-methionine + H+ => CO2 + S-Adenosylmethioninamine  (cytosol)
   Genes: G-8991 or HS04667 or YOL052C or EG10962

1025. _RXN1_42
   (3R)-3-Hydroxybutanoyl-CoA <=> CoA + PHB  (cytosol)
   Genes: G-9970 or G6751

1026. _31175_RXN
   PHB + H2O => (R)-3-Hydroxybutanoate  (cytosol)
   Genes: G-12287

1027. _3_HYDROXYBUTYRATE_DEHYDROGENASE_RXN
   (R)-3-Hydroxybutanoate + NAD+ => Acetoacetate + NADH + H+  (cytosol)
   Genes: HS08987 or HS08579

1028. _ACETOACETYL_COA_HYDROLASE_RXN
   H2O + Acetoacetyl-CoA => H+ + Acetoacetate + CoA  (cytosol)
   Genes: G-105 or G-106

1029. _ARGININE__TRNA_LIGASE_RXN
   TRNA(Arg) + L-Arginine + ATP <=> L-Arginyl-tRNA(Arg) + Diphosphate + AMP  (cytosol)
   Genes: EG10071

1030. _ARGDECARBOX_RXN
   H+ + L-Arginine => CO2 + Agmatine  (cytosol)
   Genes: G-273 or G-7 or G-11428 or G-11429 or G-11430 or G-11431 or G-11432 or G-14582 or G-15131 or HS06971 or EG11501 or EG10959

1031. _AGMATINE_DEIMINASE_RXN
   H2O + Agmatine => Ammonia + N-Carbamoylputrescine  (cytosol)
   Genes: G-1821 or G-29 or G-15132

1032. _N_CARBAMOYLPUTRESCINE_AMIDASE_RXN
   2 H+ + N-Carbamoylputrescine + H2O => Putrescine + CO2 + Ammonia  (cytosol)
   Genes: G-1261 or G-37 or G-15133

1033. _AGMATIN_RXN
   H2O + Agmatine => Urea + Putrescine  (cytosol)
   Genes: G-274 or HS04051 or EG10960

1034. _11139_RXN
   L-Malate + NAD+ => Pyruvate + CO2 + NADH  (cytosol)
   Genes: EG10948 or G-44091 or G-17799 or YKL029C

1035. _MALIC_NADP_RXN
   L-Malate + NADP+ => Pyruvate + CO2 + NADPH  (cytosol)
   Genes: G7293 or me1

1036. _MALATE__COA_LIGASE_RXN
   L-Malate + CoA + ATP <=> Phosphate + (3S)-3-Carboxy-3-hydroxypropanoyl-CoA + ADP  (cytosol)
   Genes: G-3284 or G-3285

1037. _SARCOSINE_DEHYDROGENASE_RXN
   Sarcosine + H2O + ETF-Oxidized + H+ => Glycine + Formaldehyde + ETF-Reduced  (cytosol)
   Genes: G-12425 or HS04663

1038. _ACYLCOADEHYDROG_RXN
   2,3,4-saturated fatty acyl CoA(4-) + ETF-Oxidized + H+ => 2,3-trans-enoyl CoA + ETF-Reduced  (cytosol)
   Genes: G6105

1039. _ENOYL_COA_HYDRAT_RXN
   2,3-trans-enoyl CoA + H2O => (S)-3-Hydroxyacyl-CoA  (cytosol)
   Genes: G-9338 or AT4G29010 or HS03720 or HS05132 or G1G01-2277 or G7212 or EG10279

1040. _OHBUTYRYL_COA_EPIM_RXN
   (3R)-3-Hydroxyacyl-CoA <=> (S)-3-Hydroxyacyl-CoA  (cytosol)
   Genes: G-9338 or G1G01-2277 or G7212 or EG10279

1041. _OHACYL_COA_DEHYDROG_RXN
   (S)-3-Hydroxyacyl-CoA + NAD+ => 3-Oxoacyl-CoA + NADH + H+  (cytosol)
   Genes: G-9338 or HS01071 or HS06563 or HS03720 or AT3G06860 or G1G01-2277 or G7212 or EG10279

1042. _KETOACYLCOATHIOL_RXN
   3-Oxoacyl-CoA + CoA => 2,3,4-saturated fatty acyl CoA(4-) + Acetyl-CoA  (cytosol)
   Genes: G-2292 or AT2G33150 or HS00752 or HS09539 or HS03991 or HS06436 or YIL160C or G1G01-2278 or G7213 or EG10278 Closed in the default model.

1043. _ACYLCOASYN_RXN
   2,3,4-saturated fatty acid(1-) + CoA + ATP <=> 2,3,4-saturated fatty acyl CoA(4-) + Diphosphate + AMP  (cytosol)
   Genes: AT3G05970 or AT5G27600 or HS07766 or HS06695 or HS05377 or HS02532 or HS00935 or HS01349 or HS15193 or HS04703 or YER015W or EG12357 or EG11530

1044. _ENOYL_COA_DELTA_ISOM_RXN
   cis-3-Enoyl-CoA <=> 2,3-trans-enoyl CoA  (cytosol)
   Genes: G-9338 or YLR284C or HS03615 or G1G01-2277 or G7212 or EG10279

1045. _RXN_13615
   Decanoyl CoA + ETF-Oxidized + H+ => Trans-Dec-2-enoyl-CoA + ETF-Reduced  (cytosol)
   Genes: G-15308 or HS04089

1046. _RXN_13616
   Trans-Dec-2-enoyl-CoA + H2O => (S)-3-Hydroxydecanoyl-CoA  (cytosol)
   Genes: G-15310

1047. _RXN_12490
   (S)-3-Hydroxydecanoyl-CoA + NAD+ => 3-Oxodecanoyl-CoA + NADH + H+  (cytosol)
   Genes: G-15310

1048. _RXN_13617
   3-Oxodecanoyl-CoA + CoA => Octanoyl-CoA (n-C8:0CoA) + Acetyl-CoA  (cytosol)
   Genes: G-15309

1049. _ISOLEUCINE__TRNA_LIGASE_RXN
   TRNA(Ile) + L-Isoleucine + ATP <=> L-Isoleucyl-tRNA(Ile) + Diphosphate + AMP  (cytosol)
   Genes: EG10492

1050. _HISTIDPHOS_RXN
   L-Histidinol phosphate + H2O => L-Histidinol + Phosphate  (cytosol)
   Genes: G-10904 or AT4G39120 or G18NG-10362 or EG10727 or EG10445

1051. _HISTOLDEHYD_RXN
   L-Histidinol + NAD+ <=> H+ + (2S)-2-amino-3-(1H-imidazol-4-yl)propanal + NADH  (cytosol)
   Genes: EG10447

1052. _HISTALDEHYD_RXN
   (2S)-2-amino-3-(1H-imidazol-4-yl)propanal + NAD+ + H2O => 2 H+ + L-Histidine + NADH  (cytosol)
   Genes: EG10447

1053. _HISTIDINE_AMMONIA_LYASE_RXN
   L-Histidine <=> Ammonia + Urocanate  (cytosol)
   Genes: G-9038 or G-9037 or HS01466

1054. _UROCANATE_HYDRATASE_RXN
   Urocanate + H2O => 3-(5-oxo-1,4-dihydroimidazol-4-yl)propanoic acid  (cytosol)
   Genes: G-303 or G-9042

1055. _IMIDAZOLONEPROPIONASE_RXN
   3-(5-oxo-1,4-dihydroimidazol-4-yl)propanoic acid + H2O <=> N-Formimidoyl-L-glutamate  (cytosol)
   Genes: G-304 or G-9043

1056. _FORMIMINOGLUTAMATE_DEIMINASE_RXN
   H2O + N-Formimidoyl-L-glutamate <=> Ammonia + N-Formyl-L-glutamate  (cytosol)
   Genes: G-9040

1057. _N_FORMYLGLUTAMATE_DEFORMYLASE_RXN
   N-Formyl-L-glutamate + H2O => L-Glutamate + Formate  (cytosol)
   Genes: G-9041

1058. _HISTIDINE__TRNA_LIGASE_RXN
   TRNA(His) + L-Histidine + ATP <=> L-Histidyl-tRNA(His) + Diphosphate + AMP  (cytosol)
   Genes: EG10453

1059. _SUCCDIAMINOPIMDESUCC_RXN
   H2O + N-Succinyl-LL-2,6-diaminoheptanedioate => LL-2,6-Diaminoheptanedioate + Succinate  (cytosol)
   Genes: G-4921 or EG10208

1060. _RXN_4821
   H+ + (2S)-2,3,4,5-tetrahydropyridine-2,6-dicarboxylate + H2O => (2S)-2-amino-6-oxoheptanedioic acid  (cytosol)

1061. _RXN_961
   D-Ribulose 1,5-bisphosphate + O2 => 2-Phosphoglycolate + 3-Phospho-D-glycerate + 2 H+  (cytosol)
   Genes: AT5G38430 or AT1G67090 or AT5G38410 or ATCG00490 or AT5G38420 or G-526 or G-527

1062. _GPH_RXN
   2-Phosphoglycolate + H2O => Glycolate + Phosphate  (cytosol)
   Genes: AT5G47760 or AT5G36790 or AT5G36700 or EG10727 or EG11871

1063. _RXN_969
   Glycolate + O2 => Glyoxylate + Hydrogen peroxide  (cytosol)
   Genes: AT3G14420

1064. _RXN0_6710
   5-phosphonato-alpha-D-ribose cyclic-1,2-phosphate + H2O => H+ + 1,5-di-O-phosphonato-alpha-D-ribofuranose  (cytosol)
   Genes: G-44622 or EG10725

1065. _RXN_16204
   P-Cresol + 2 Azurinox + H2O <=> 4-Hydroxy-benzyl alcohol + 2 H+ + 2 Azurinred  (cytosol)
   Genes: G-44167 or G-44168

1066. _RXN_16205
   4-Hydroxy-benzyl alcohol + 2 Azurinox <=> 4-Hydroxybenzaldehyde + 2 H+ + 2 Azurinred  (cytosol)
   Genes: G-44167 or G-44168

1067. _HYDROXYBENZALDEHYDE_OXIDATION_NADP_RXN
   4-Hydroxybenzaldehyde + NADP+ + H2O => 4-Hydroxybenzoate + NADPH + 2 H+  (cytosol)
   Genes: G-1725 or G-44179

1068. _M_CRESOL_METHYLCATECHOL_RXN
   H+ + P-Cresol + NADH + O2 => 4-Methylcatechol + NAD+ + H2O  (cytosol)
   Genes: G-8708 or G-8707 or G-8706 or G-8703 or G-8704 or G-8705

1069. _RXN_10080
   4-Methylcatechol + O2 => (2Z,4Z)-3-methylhexa-2,4-dienedioic acid + 2 H+  (cytosol)
   Genes: G-11012

1070. _RXN_10081
   (2Z,4Z)-3-methylhexa-2,4-dienedioic acid + H+ => (2-methyl-5-oxo-2,5-dihydrofuran-2-yl)acetic acid  (cytosol)
   Genes: G-11013

1071. _549914_RXN
   (2-methyl-5-oxo-2,5-dihydrofuran-2-yl)acetic acid => (3-methyl-5-oxo-2,5-dihydrofuran-2-yl)acetic acid  (cytosol)
   Genes: G-11216

1072. _RXN_10082
   (3-methyl-5-oxo-2,5-dihydrofuran-2-yl)acetic acid => 4-Methyl-3-oxoadipate-enol-lactone  (cytosol)
   Genes: G-11217

1073. _RXN_10083
   4-Methyl-3-oxoadipate-enol-lactone + H2O => 4-Methyl-3-oxoadipate + H+  (cytosol)

1074. _RXN_11219
   4-Methylcatechol + O2 => 2-hydroxy-5-methyl-6-oxohexa-2,4-dienoate + H+  (cytosol)
   Genes: G-8728

1075. _RXN_20763
   2-hydroxy-5-methyl-6-oxohexa-2,4-dienoate + H2O => (2Z)-2-hydroxyhexa-2,5-dienoate + Formate + H+  (cytosol)
   Genes: G-80435

1076. _RXN_20764
   (2Z)-2-hydroxyhexa-2,5-dienoate + H2O => (4S)-4-hydroxy-2-ketohexanoate  (cytosol)

1077. _AIRCARBOXY_RXN
   5-Aminoimidazole ribonucleotide + CO2 => 5-amino-1-(5-phospho-D-ribosyl)imidazole-4-carboxylate + 2 H+  (cytosol)
   Genes: YOR128C or HS05155

1078. _CREATININASE_RXN
   H2O + Creat <=> ((amino(imino)methyl)(methyl)amino)acetic acid  (cytosol)
   Genes: G-8502 or G-8504

1079. _CREATINASE_RXN
   H2O + ((amino(imino)methyl)(methyl)amino)acetic acid => Urea + Sarcosine  (cytosol)
   Genes: G-8505 or G-8521

1080. _SARCOX_RXN
   O2 + H2O + Sarcosine => Glycine + Formaldehyde + Hydrogen peroxide  (cytosol)
   Genes: G-6484 or G-6483 or G-6482 or G-6481 or G-8522

1081. _GLUCONOLACT_RXN
   D Glucono 1 5 lactone + H2O => H+ + D-Gluconate  (cytosol)
   Genes: G-10110

1082. _GLUCONOKIN_RXN
   ATP + D-Gluconate => H+ + 6-Phospho-D-gluconate + ADP  (cytosol)
   Genes: HS14230 or EG12629 or EG12152

1083. _GLUCONATE_5_DEHYDROGENASE_RXN
   5-Dehydro-D-gluconate + NADH + H+ <=> D-Gluconate + NAD+  (cytosol)
   Genes: G7892

1084. _GALACTARDEHYDRA_RXN
   D-Galactarate => 5 Dehydro 4 deoxy D glucarate + H2O  (cytosol)
   Genes: EG12522

1085. _GALACTUROISOM_RXN
   D-Galacturonate <=> D-Tagaturonate  (cytosol)
   Genes: G-15952 or G81

1086. _ALTRO_OXIDOREDUCT_RXN
   H+ + NADH + D-Tagaturonate <=> NAD+ + D-Altronate  (cytosol)
   Genes: EG11065

1087. _ALTRODEHYDRAT_RXN
   D-Altronate => H2O + 2-Dehydro-3-deoxy-D-gluconate  (cytosol)
   Genes: EG12734

1088. _DEOXYGLUCONOKIN_RXN
   2-Dehydro-3-deoxy-D-gluconate + ATP => H+ + 2-Dehydro-3-deoxy-D-gluconate 6-phosphate + ADP  (cytosol)
   Genes: G-3767 or G-12013 or G-15926 or G-15949 or G-44177 or EG12253

1089. _111127_RXN
   (4S)-4,6-Dihydroxy-2,5-dioxohexanoate + NADH + H+ <=> 2-Dehydro-3-deoxy-D-gluconate + NAD+  (cytosol)
   Genes: G-12012 or G-43934 or G-44176 or EG12361

1090. _GLUCARDEHYDRA_RXN
   D-Glucarate => 5 Dehydro 4 deoxy D glucarate + H2O  (cytosol)
   Genes: G-11994 or G-11997 or G7445

1091. _HCAMULTI_RXN
   Phenylpropanoate + NADH + O2 + H+ => Cis-3-(3-carboxyethyl)-3,5-cyclohexadiene-1,2-diol + NAD+  (cytosol)
   Genes: M009 or M015 or G7336 or G7334

1092. _PHENPRODIOLDEHYDROG_RXN
   Cis-3-(3-carboxyethyl)-3,5-cyclohexadiene-1,2-diol + NAD+ => H+ + 3-(2,3-Dihydroxyphenyl)propanoate + NADH  (cytosol)
   Genes: G7335

1093. _1131116_RXN
   3-(2,3-Dihydroxyphenyl)propanoate + O2 => H+ + (2Z,4E)-2-hydroxy-6-oxonona-2,4-dienedioate  (cytosol)
   Genes: M011

1094. _MHPCHYDROL_RXN
   (2Z,4E)-2-hydroxy-6-oxonona-2,4-dienedioate + H2O => (2Z)-2-hydroxypenta-2,4-dienoic acid + Succinate + H+  (cytosol)
   Genes: M012

1095. _MHPHYDROXY_RXN
   H+ + 3-(3-hydroxy-phenyl)propionate + NADH + O2 => 3-(2,3-Dihydroxyphenyl)propanoate + H2O + NAD+  (cytosol)
   Genes: M010

1096. _RXN_5822
   NADP+ + H2O => NAD+ + Phosphate  (cytosol)
   Genes: G-6361 or EG10727

1097. _NADPYROPHOSPHAT_RXN
   NAD+ + H2O => AMP + NMN + 2 H+  (cytosol)
   Genes: YGL067W or G-6321 or G-6341

1098. _RXN_5841
   NMN + H2O <=> N Ribosylnicotinamide + Phosphate  (cytosol)
   Genes: G-6321 or G-6361 or HS05981

1099. _RIBOSYLNICOTINAMIDE_KINASE_RXN
   N Ribosylnicotinamide + ATP => H+ + NMN + ADP  (cytosol)
   Genes: G-6302 or G3O-4113 or EG11335

1100. _NMNNUCLEOSID_RXN
   NMN + H2O => D-Ribose 5-phosphate + Nicotinamide + H+  (cytosol)

1101. _RIBOKIN_RXN
   ATP + D-Ribose <=> D-Ribose 5-phosphate + ADP + H+  (cytosol)
   Genes: AT1G17160 or EG10818

1102. _NICOTINAMID_RXN
   Nicotinamide + H2O => Ammonia + Nicotinate  (cytosol)
   Genes: YGL037C or G-11947 or EG11135

1103. _2771_RXN
   H+ + NMN + ATP <=> NAD+ + Diphosphate  (cytosol)
   Genes: G-6301 or G-6302 or G-9458 or YLR328W or YGR010W or HS10701 or HS08173 or HS08953 or EG11335

1104. _GDPKIN_RXN
   GDP + ATP <=> GTP + ADP  (cytosol)
   Genes: HS04463 or HS00300 or AT4G09320 or YKL067W or EG10650 or EG10032

1105. _GDPPYPHOSKIN_RXN
   ATP + GDP => AMP + Guanosine 3',5'-bis(diphosphate) + H+  (cytosol)
   Genes: EG10966 or EG10835

1106. _PPGPPSYN_RXN
   Guanosine 3',5'-bis(diphosphate) + H2O => Diphosphate + GDP  (cytosol)
   Genes: EG10966

1107. _GTPPYPHOSKIN_RXN
   ATP + GTP <=> Guanosine 3'-diphosphate 5'-triphosphate + AMP + H+  (cytosol)
   Genes: EG10835

1108. _RXN0_6427
   Guanosine 3'-diphosphate 5'-triphosphate + H2O => GTP + Diphosphate  (cytosol)
   Genes: EG10966

1109. _PPPGPPHYDRO_RXN
   H2O + Guanosine 3'-diphosphate 5'-triphosphate => H+ + Phosphate + Guanosine 3',5'-bis(diphosphate)  (cytosol)
   Genes: EG10413

1110. _4_CARBOXYMUCONOLACTONE_DECARBOXYLASE_RXN
   H+ + (2R)-2-(carboxymethyl)-5-oxo-2,5-dihydrofuran-2-carboxylic acid => CO2 + 5-Oxo-4,5-dihydrofuran-2-acetate  (cytosol)
   Genes: G-2288

1111. _5512_RXN
   (2R)-2-(carboxymethyl)-5-oxo-2,5-dihydrofuran-2-carboxylic acid => H+ + Cis,cis-Butadiene-1,2,4-tricarboxylate  (cytosol)
   Genes: G-2287 or G-10852

1112. _RXN_2401
   Benzoyl-CoA + NADPH + H+ + O2 <=> 2,3-epoxy-2,3-dihydrobenzoyl-CoA + NADP+ + H2O  (cytosol)
   Genes: G-2242 or G-2241

1113. _RXN_11054
   2,3-epoxy-2,3-dihydrobenzoyl-CoA + 2 H2O => 3'-phosphoadenosine 5'-{3-[(3R)-3-hydroxy-2,2-dimethyl-4-oxo-4-({3-[(2-{[(3Z)-6-oxohex-3-enoyl]sulfanyl}ethyl)amino]-3-oxopropyl}amino)butyl] dihydrogen diphosphate} + Formate + H+  (cytosol)
   Genes: G-11804

1114. _RXN_11053
   3'-phosphoadenosine 5'-{3-[(3R)-3-hydroxy-2,2-dimethyl-4-oxo-4-({3-[(2-{[(3Z)-6-oxohex-3-enoyl]sulfanyl}ethyl)amino]-3-oxopropyl}amino)butyl] dihydrogen diphosphate} + NADP+ + H2O => 3'-phosphoadenosine 5'-{3-[(3R)-4-({3-[(2-{[(3Z)-5-carboxypent-3-enoyl]sulfanyl}ethyl)amino]-3-oxopropyl}amino)-3-hydroxy-2,2-dimethyl-4-oxobutyl] dihydrogen diphosphate} + NADPH + 2 H+  (cytosol)
   Genes: G-11807

1115. _RXN_9555
   Cis-octadec-11-enoyl-[acyl-carrier protein] (n-C18:1) + H2O <=> (11Z)-octadec-11-enoate + Acyl carrier protein + H+  (periplasm)
   Genes: EG11542

1116. _GTP_CYCLOHYDRO_I_RXN
   GTP + H2O => H+ + Formate + (2R,3S)-3-(2-amino-4-oxo-3,4,7,8-tetrahydropteridin-6-yl)-2,3-dihydroxypropyl tetrahydrogen triphosphate  (cytosol)
   Genes: G-6781 or AT3G07270 or HS05586 or BSU22780 or G-17940 or EG11375

1117. _H2NEOPTERINP3PYROPHOSPHOHYDRO_RXN
   (2R,3S)-3-(2-amino-4-oxo-3,4,7,8-tetrahydropteridin-6-yl)-2,3-dihydroxypropyl tetrahydrogen triphosphate + H2O => H+ + Dihydroneopterin monophosphate + Diphosphate  (cytosol)
   Genes: G-10191 or AT1G68760 or EG11138

1118. _DIHYDRONEOPTERIN_MONO_P_DEPHOS_RXN
   Dihydroneopterin monophosphate + H2O => Dihydroneopterin + Phosphate  (cytosol)

1119. _H2NEOPTERINALDOL_RXN
   Dihydroneopterin => Glycolaldehyde + 6-hydroxymethyl dihydropterin  (cytosol)
   Genes: G-6762 or AT3G11750 or G-15928 or G-34501 or EG11673

1120. _H2PTERIDINEPYROPHOSPHOKIN_RXN
   6-hydroxymethyl dihydropterin + ATP <=> H+ + 6-hydroxymethyl-dihydropterin pyrophosphate + AMP  (cytosol)
   Genes: G-6819 or G-15929 or G-34502 or EG11374

1121. _RXN_8818
   2-AMINOPHENOL + O2 => (2Z,4E)-2-amino-6-oxohexa-2,4-dienoate  (cytosol)
   Genes: G-10143 or G-10142 or G-11249 or G-11248 or G-10154 or G-10153

1122. _ALDOSE1EPIM_RXN
   Beta D-Galactose <=> D-Galactose  (cytosol)
   Genes: G-4582 or G-4661 or HS07125 or EG11698

1123. _GALACTOKIN_RXN
   D-Galactose + ATP => H+ + Alpha-D-Galactose 1-phosphate + ADP  (cytosol)
   Genes: G-182 or AT3G06580 or G-12066 or HS03112 or EG10363

1124. _RXN_16475
   5 Dehydro 4 deoxy D glucuronate => (3R,4S)-2,3,4-trihydroxy-3,4-dihydro-2H-pyran-6-carboxylic acid  (cytosol)

1125. _53117_RXN
   5 Dehydro 4 deoxy D glucuronate <=> (4S)-4,6-Dihydroxy-2,5-dioxohexanoate  (cytosol)
   Genes: G-14833 or G-43933 or G7463

1126. _RXN_10040
   3-hydroxycinnamic acid + O2 + NADH + H+ => 2,3-dihydroxicinnamic acid + H2O + NAD+  (cytosol)
   Genes: M010

1127. _RXN_12073
   2,3-dihydroxicinnamic acid + O2 => 2-Hydroxy-6-ketononatrienedioate + H+  (cytosol)
   Genes: M011

1128. _RXN_12070
   2-Hydroxy-6-ketononatrienedioate + H2O => (2Z)-2-hydroxypenta-2,4-dienoic acid + Fumarate + H+  (cytosol)
   Genes: M012

1129. _RXN_12072
   Trans-Cinnamate + NADH + O2 + H+ => 3-[(5R,6S)-5,6-dihydroxycyclohexa-1,3-dien-1-yl]prop-2-enoic acid + NAD+  (cytosol)
   Genes: M009 or M015 or G7336 or G7334

1130. _RXN_12071
   3-[(5R,6S)-5,6-dihydroxycyclohexa-1,3-dien-1-yl]prop-2-enoic acid + NAD+ => 2,3-dihydroxicinnamic acid + NADH + H+  (cytosol)
   Genes: G7335

1131. _RXN_12171
   Phosphate + Linear maltodextrin => 1-O-phosphono-alpha-D-glucopyranose  (cytosol)
   Genes: G-12579

1132. _RXN_12190
   starch + H2O <=> Linear maltodextrin + Maltose + D-Glucose  (extracellular)
   Genes: G-12577

1133. _111292_RXN
   1,5-Anhydro-D-fructose + NADH + H+ <=> (2R,3S,4R,5R)-2-(hydroxymethyl)oxane-3,4,5-triol + NAD+  (cytosol)
   Genes: G-12574

1134. _RXN_13064
   (2R,3S,4R,5R)-2-(hydroxymethyl)oxane-3,4,5-triol + O2 + FADH2 => D-Mannose + FAD + H2O  (cytosol)

1135. _RXN_13614
   1-nonanecarboxylate + ATP + CoA => Decanoyl CoA + AMP + Diphosphate  (cytosol)
   Genes: G-15306 or G-15307

1136. _DEOXYCYTIDINE_KINASE_RXN
   Deoxycytidine + ATP => DCMP + ADP  (cytosol)
   Genes: HS08100 or BSU00140 or AT1G72040

1137. _RXN_7913
   ATP + DCMP => ADP + DCDP  (cytosol)
   Genes: HS08663 or AT5G26667 or G-180 or EG11265

1138. _CYTIDEAM_RXN
   H+ + H2O + Deoxycytidine => Deoxyuridine + Ammonia  (cytosol)
   Genes: HS08334 or AT2G19570 or YLR245C or BSU25300 or EG10137

1139. _DURIDKI_RXN
   Deoxyuridine + ATP => H+ + DUMP + ADP  (cytosol)
   Genes: G-15530 or HS09420 or HS09657 or AT5G23070 or AT3G07800 or AT1G72040 or GJAJ-5254 or EG10994

1140. _ADENYL_KIN_RXN
   AMP + ATP => 2 ADP  (cytosol)
   Genes: HS07943 or YDR226W or AT5G60340 or EG10032

1141. _RXN_7573
   6-Hydroxynicotinate + NADH + 2 H+ + O2 => 2,5-Dihydroxypyridine + NAD+ + CO2 + H2O  (cytosol)
   Genes: G1G01-4209

1142. _113119_RXN
   2,5-Dihydroxypyridine + O2 => H+ + N-Formyl maleamic acid  (cytosol)
   Genes: G-80467 or G1G01-4210 or G-43959 or G-43971

1143. _RXN_11318
   N-Formyl maleamic acid + H2O => H+ + Maleamate + Formate  (cytosol)
   Genes: G-80468 or G1G01-4208 or G-43958 or G-43969

1144. _RXN_646
   Maleamate + H2O => Maleate + Ammonia  (cytosol)
   Genes: G-80469 or G1G01-4206 or G-43960 or G-43967

1145. _SYNEPHRINE_DEHYDRATASE_RXN
   (-)-4-hydroxy-alpha-[(methylamino)methyl]benzenemethanol => 4-Hydroxyphenylacetaldehyde + Mma  (cytosol)

1146. _OCTOPAMINE_DEHYDRATASE_RXN
   1-(4-Hydroxyphenyl)-2-aminoethanol => 4-Hydroxyphenylacetaldehyde + Ammonia  (cytosol)

1147. _RXN6666_4
   Dopamine + H2O + O2 => 3,4-Dihydroxyphenylacetaldehyde + Ammonia + Hydrogen peroxide  (cytosol)
   Genes: HS01798 or G-17923 or G-17924

1148. _RXN6666_5
   3,4-Dihydroxyphenylacetaldehyde + NAD+ + H2O => 2 H+ + 3-4-Dihydroxyphenylacetate + NADH  (cytosol)
   Genes: HS01061

1149. _RXN_5821
   Tyramine + O2 + H2O => 4-Hydroxyphenylacetaldehyde + Ammonia + Hydrogen peroxide  (cytosol)
   Genes: G-17923 or G-17924

1150. _GTP_CYCLOHYDRO_II_RXN
   GTP + 3 H2O => 2,5-Diamino-6-(ribosylamino)-4-(3H)-pyrimidinone 5'-phosphate + Formate + Diphosphate + 2 H+  (cytosol)
   Genes: YBL033C or AT5G64300 or G-34500 or G-58286 or EG11331

1151. _RXN_15730
   2,5-Diamino-6-(ribosylamino)-4-(3H)-pyrimidinone 5'-phosphate => Dihydroneopterin monophosphate + H2O  (cytosol)
   Genes: G-34499

1152. _RIBOFLAVINSYNDEAM_RXN
   H+ + H2O + 2,5-Diamino-6-(ribosylamino)-4-(3H)-pyrimidinone 5'-phosphate <=> 5-Amino-6-(5'-phosphoribosylamino)uracil + Ammonia  (cytosol)
   Genes: AT4G20960 or G-58287 or EG11321

1153. _RIBOFLAVINSYNREDUC_RXN
   5-Amino-6-(5'-phosphoribosylamino)uracil + NADPH + H+ <=> 5-Amino-6-(5'-phosphoribitylamino)uracil + NADP+  (cytosol)
   Genes: G-15493 or G-58287 or EG11321

1154. _RIBOPHOSPHAT_RXN
   5-Amino-6-(5'-phosphoribitylamino)uracil + H2O => 4-(1-D-Ribitylamino)-5-aminouracil + Phosphate  (cytosol)
   Genes: BSU04040 or G6442 or EG11202

1155. _RXN_9533
   (R)-3-Hydroxydodecanoyl-[acyl-carrier protein] <=> Trans-Dodec-2-enoyl-[acyl-carrier protein] + H2O  (cytosol)
   Genes: G185E-6762 or G-44009 or G66-33210 or EG11284

1156. _RXN_16614
   Trans-Dodec-2-enoyl-[acyl-carrier protein] <=> 3Z-dodec-3-enoyl-ACPs  (cytosol)
   Genes: G-44009

1157. _RXN0_5225
   N-(N-acetyl-4-O-(2-(acetylamino)-2-deoxy-beta-D-glucopyranosyl)-1,6-anhydro-beta-muramoyl)-L-alanyl-D-gamma-glutamyl-(6R)-6-carboxy-L-lysyl-D-alanine + H2O <=> N-Acetyl-D-glucosamine(anhydrous)N-Acetylmuramic acid + CPD0-1082  (cytosol)
   Genes: G-55111 or G6452 or EG10041

1158. _RXN0_5226
   N-Acetyl-D-glucosamine(anhydrous)N-Acetylmuramic acid + H2O <=> 2-Acetamido-2-deoxy-D-glucose + (2R)-2-{[(1R,2S,3R,4R,5R)-4-(acetylamino)-2-hydroxy-6,8-dioxabicyclo[3.2.1]oct-3-yl]oxy}propanoic acid  (cytosol)
   Genes: G-55108 or G6567

1159. _RXN0_4621
   (2R)-2-{[(1R,2S,3R,4R,5R)-4-(acetylamino)-2-hydroxy-6,8-dioxabicyclo[3.2.1]oct-3-yl]oxy}propanoic acid + ATP + H2O <=> H+ + N-acetylmuramate 6-phosphate + ADP  (cytosol)
   Genes: G-55107 or G6880

1160. _RXN0_4641
   N-acetylmuramate 6-phosphate + H2O => N-Acetyl-D-glucosamine 6-phosphate + D-Lactate  (cytosol)
   Genes: G7263

1161. _NAG6PDEACET_RXN
   N-Acetyl-D-glucosamine 6-phosphate + H2O => D-Glucosamine 6-phosphate + Acetate  (cytosol)
   Genes: G-9982 or G-14699 or EG10632

1162. _RXN0_6485
   H2O => CPD0-2350 + CPD0-2352  (cytosol)
   Genes: EG10859

1163. _RXN0_6481
   CPD0-2352 + Phosphate => CPD0-2354 + Ribonucleoside diphosphate  (cytosol)

1164. _RXN0_6483
   CPD0-2352 <=> CPD0-2354 + ribonucleoside 5'-monophosphate  (cytosol)
   Genes: EG11547 or EG10858

1165. _RXN0_6480
   CPD0-2354 + H2O => an uncharged tRNA + a tRNA fragment  (cytosol)
   Genes: EG10862 or EG30069

1166. _31265_RXN
   CPD0-2352 + H2O => CPD0-2353 + a tRNA fragment  (cytosol)
   Genes: EG10862 or EG30069

1167. _RXN0_6484
   CPD0-2353 => an uncharged tRNA + a nucleoside 5'-monophosphate  (cytosol)
   Genes: EG11547 or EG10858

1168. _RXN0_6479
   CPD0-2351 + H2O <=> CPD0-2352 + a nucleoside 5'-monophosphate  (cytosol)
   Genes: EG11620 or EG10743

1169. _RXN0_6482
   CPD0-2353 + Phosphate => an uncharged tRNA + Ribonucleoside diphosphate  (cytosol)

1170. _RXN0_6478
   H2O => CPD0-2350 + CPD0-2351  (cytosol)
   Genes: EG10859

1171. _RXN0_4222
   CPD0-2351 + H2O => CPD0-2354 + ribonucleoside 5'-monophosphate  (cytosol)
   Genes: G7175

1172. _RXN0_6732
   PHOSPHONOMETHYL GROUP + ATP => UXNHAIRVTPGNPL-KVTDHHQDSA-J + Adenine  (cytosol)
   Genes: EG10718 or EG10716 or EG10717 or EG10721

1173. _RXN0_6733
   UXNHAIRVTPGNPL-KVTDHHQDSA-J + H2O => 1-O-(methylphosphinato)-5-O-phosphonato-alpha-D-ribofuranose + Diphosphate + H+  (cytosol)
   Genes: EG10722

1174. _RXN_16685
   CPD-17927 <=> CPD-17985 + Di trans poly cis Undecaprenyl diphosphate + H+  (periplasm)

1175. _RXN_16691
   CPD-17969 <=> CPD-18809 + H+ + Di trans poly cis Undecaprenyl diphosphate  (periplasm)

1176. _RXN_16687
   CPD-17926 <=> CPD-17986 + Di trans poly cis Undecaprenyl diphosphate + H+  (periplasm)

1177. _RXN_16690
   CPD-17947 <=> CPD-17988 + Di trans poly cis Undecaprenyl diphosphate + H+  (periplasm)

1178. _RXN_16689
   CPD-17932 <=> CPD0-2579 + Di trans poly cis Undecaprenyl diphosphate + H+  (periplasm)

1179. _RXN_16688
   CPD-17968 <=> CPD-17987 + Di trans poly cis Undecaprenyl diphosphate + H+  (periplasm)

1180. _RXN_16649
   CPD-17927 + H2O <=> CPD-17926 + D-Alanine  (periplasm)
   Genes: EG10203 or EG10201 or EG11893 or EG12867 or EG10202 or EG10748 or EG10605 or G7265

1181. _RXN_16665
   CPD-17926 + Glycine <=> CPD-17969 + D-Alanine  (periplasm)
   Genes: EG11253

1182. _RXN_16664
   CPD-17926 + H2O <=> CPD-17968 + D-Alanine  (periplasm)
   Genes: EG11253

1183. _RXN_16660
   CPD-17926 + CPD-17931 <=> CPD-17947 + D-Alanine  (periplasm)
   Genes: EG11253 or G6904

1184. _RXN_16659
   CPD-17927 + CPD-17931 <=> CPD-17932 + D-Alanine  (periplasm)
   Genes: EG10748 or EG10605 or EG10341 or EG10606

1185. _RXNMETA_12672
   3'-phosphoadenosine 5'-{3-[(3R)-4-({3-[(2-{[3,8-dioxooct-5-enoyl]sulfanyl}ethyl)amino]-3-oxopropyl}amino)-3-hydroxy-2,2-dimethyl-4-oxobutyl] dihydrogen diphosphate} + NADP+ + H2O => 3-oxo-5,6-dehydrosuberyl-CoA + NADPH + 2 H+  (cytosol)
   Genes: G6708

1186. _RXNMETA_12671
   3'-phosphoadenosine 5'-{3-[(3R)-4-({3-[(2-{[3,8-dioxooct-5-enoyl]sulfanyl}ethyl)amino]-3-oxopropyl}amino)-3-hydroxy-2,2-dimethyl-4-oxobutyl] dihydrogen diphosphate} => 2-oxepin-2(3H)-ylideneacetyl-CoA + H2O  (cytosol)
   Genes: G6708

1187. _RXN0_6510
   2-(1,2-epoxy-1,2-dihydrophenyl)acetyl-CoA <=> 2-oxepin-2(3H)-ylideneacetyl-CoA  (cytosol)
   Genes: G-12262

1188. _RXN_9655
   (R)-3-Hydroxydecanoyl-[acyl-carrier protein] <=> Trans-Dec-2-enoyl-[acyl-carrier protein] + H2O  (cytosol)
   Genes: G185E-6762 or G-44021 or G66-33210 or EG11284 or EG10273

1189. _53314_RXN
   Trans-Dec-2-enoyl-[acyl-carrier protein] <=> Cis-delta-3-decenoyl-ACPs  (cytosol)
   Genes: G-44020 or G-44021 or HP0773 or EG10273

1190. _RXN1G_1151
   2 CPD1G-1353 <=> CPD1G-854 + (Glc)2  (periplasm)
   Genes: G185E-8100 or G185E-6081 or G185E-4246

1191. _RXN1G_1150
   2 CPD1G-1346 <=> CPD1G-853 + (Glc)2  (periplasm)
   Genes: G185E-8100 or G185E-6081 or G185E-4246

1192. _RXN1G_1149
   2 CPD1G-1345 <=> CPD1G-852 + (Glc)2  (periplasm)
   Genes: G185E-8100 or G185E-6081 or G185E-4246

1193. _AMP_DEPHOSPHORYLATION_RXN
   AMP + H2O => Adenosine + Phosphate  (cytosol)
   Genes: HS04074 or HS05981 or EG10727

1194. _TYROSINE__TRNA_LIGASE_RXN
   TRNA(Tyr) + L-Tyrosine + ATP <=> L-Tyrosyl-tRNA(Tyr) + Diphosphate + AMP  (cytosol)
   Genes: EG11043

1195. _LEUCINE__TRNA_LIGASE_RXN
   TRNA(Leu) + L-Leucine + ATP <=> L-Leucyl-tRNA(Leu) + Diphosphate + AMP  (cytosol)
   Genes: EG10532

1196. _BETA_GLUCURONID_RXN
   Acceptor beta-D-glucuronoside + H2O <=> D-Glucuronate + Alcohol  (cytosol)
   Genes: G-58340 or EG11055

1197. _RXN_14693
   D-Glucuronate <=> gluconuronate  (cytosol)

1198. _GLUCUROISOM_RXN
   gluconuronate <=> D-Fructuronate  (cytosol)
   Genes: G-15952 or G81

1199. _MANNONOXIDOREDUCT_RXN
   D-Fructuronate + NADH + H+ <=> D-Mannonate + NAD+  (cytosol)
   Genes: G-15947 or EG20248

1200. _MANNONDEHYDRAT_RXN
   D-Mannonate => H2O + 2-Dehydro-3-deoxy-D-gluconate  (cytosol)
   Genes: G-15948 or EG11066

1201. _111264_RXN
   L-Idonate + NAD+ <=> 5-Dehydro-D-gluconate + NADH + H+  (cytosol)
   Genes: G7893

1202. _GENTISATE_12_DIOXYGENASE_RXN
   2,5-dihydroxybenzoate + O2 => (2Z)-4,6-dioxohept-2-enedioate + H+  (cytosol)
   Genes: G-55119 or G-11272 or G-12238 or G-18033 or G-18034

1203. _MALEYLPYRUVATE_ISOMERASE_RXN
   (2Z)-4,6-dioxohept-2-enedioate <=> 3-Fumarylpyruvate  (cytosol)
   Genes: G-11273 or G18NG-12642

1204. _RXN_10445
   3-Fumarylpyruvate + H2O => H+ + Fumarate + Pyruvate  (cytosol)
   Genes: G-11274 or G-15154

1205. _TOLUENE_4_MONOOXYGENASE_RXN
   Toluene + O2 + NADH + H+ => P-Cresol + H2O + NAD+  (cytosol)
   Genes: G-1761 or G-1762 or G-1764 or G-1767 or G-1766 or G-1765 or G-8708 or G-8707 or G-8706 or G-8703 or G-8704 or G-8705

1206. _AMINEPHEN_RXN
   Phenethylamine + O2 + H2O => Phenylacetaldehyde + Ammonia + Hydrogen peroxide  (cytosol)
   Genes: G-10406 or EG13139

1207. _PHENDEHYD_RXN
   Phenylacetaldehyde + H2O + NAD+ => Phenylacetic acid + NADH + 2 H+  (cytosol)
   Genes: G-11841 or G-38 or G-12088 or G-14769 or HS01061 or G7961

1208. _RXN_10819
   Phenylacetic acid + ATP + CoA <=> Phenylacetyl-CoA + AMP + Diphosphate  (cytosol)
   Genes: G-9384 or G-44233

1209. _RXN0_2042
   Phenylacetyl-CoA + O2 + NADPH + H+ <=> 2-(1,2-epoxy-1,2-dihydrophenyl)acetyl-CoA + NADP+ + H2O  (cytosol)
   Genes: G-12258 or G-12259 or G-12260 or G-12261 or G6710 or G6711 or G6709 or G6713

1210. _SALICYLATE_1_MONOOXYGENASE_RXN
   2 H+ + Salicylate + O2 + NADH => Catechol + CO2 + H2O + NAD+  (cytosol)
   Genes: G-9821 or G-10948 or G-11011

1211. _OHMETPYRKIN_RXN
   ATP + 4-Amino-5-hydroxymethyl-2-methylpyrimidine => H+ + ADP + 4-Amino-2-methyl-5-phosphomethylpyrimidine  (cytosol)
   Genes: AT1G22940 or BSU11710 or G3O-33466 or G3O-34143 or G7259 or G7135

1212. _UDPKIN_RXN
   UDP + ATP <=> UTP + ADP  (cytosol)
   Genes: HS04463 or HS00300 or AT4G09320 or YKL067W or EG10650 or EG10032

1213. _CYTIKIN_RXN
   Cytidine + ATP => CMP + ADP + H+  (cytosol)
   Genes: HS05429 or HS07003 or YNR012W or G-44363 or EG11701

1214. _CYTIDEAM2_RXN
   H+ + H2O + Cytidine => Uridine + Ammonia  (cytosol)
   Genes: AT2G19570 or HS08334 or YLR245C or BSU25300 or EG10137

1215. _URIDINE_NUCLEOSIDASE_RXN
   Uridine + H2O => D-Ribose + Uracil  (cytosol)
   Genes: AT2G36310 or YDR400W or EG11082 or EG12030 or G6358

1216. _SULFATE_ADENYLYLTRANS_RXN
   H+ + Sulfate + ATP => Adenosine 5'-phosphosulfate + Diphosphate  (cytosol)
   Genes: YJR010W or AT3G22890 or AT4G14680 or AT5G43780 or AT1G19920 or G-9568 or G-9596 or G-12367 or G-12420 or G-12421 or HS07544 or HS06566 or G-18001 or G-18002 or EG10194 or EG10186

1217. _ADENYLYLSULFKIN_RXN
   Adenosine 5'-phosphosulfate + ATP <=> H+ + 3'-Phosphoadenylyl sulfate + ADP  (cytosol)
   Genes: YKL001C or AT2G14750 or AT4G39940 or HS07544 or HS06566 or EG10185

1218. _TOLUENE_2_MONOOXYGENASE_RXN
   H+ + Toluene + O2 + NADH => 1-hydroxy-2-methylbenzene + H2O + NAD+  (cytosol)
   Genes: G-8607 or G-8606 or G-8601 or G-8602 or G-8603

1219. _O_CRESOL_METHYLCATECHOL_RXN
   H+ + 1-hydroxy-2-methylbenzene + NADH + O2 => 3-Methylcatechol + NAD+ + H2O  (cytosol)
   Genes: G-8607 or G-8606 or G-8601 or G-8602 or G-8603

1220. _CATECHOL_2_3_DIOXYGENASE_RXN
   3-Methylcatechol + O2 => 2-hydroxy-6-oxo-2,4-heptadienoic acid + H+  (cytosol)
   Genes: G-8622 or G-8728 or G-8829

1221. _2_OH_6_OXOHEPTA_2_4_DIENOATE_HYDR_RXN
   2-hydroxy-6-oxo-2,4-heptadienoic acid + H2O => (2Z)-2-hydroxypenta-2,4-dienoic acid + H+ + Acetate  (cytosol)
   Genes: G-8870

1222. _XYLISOM_RXN
   D-Xylose <=> D-Xylulose  (cytosol)
   Genes: G-14645 or EG11074

1223. _PYRIDOXKIN_RXN
   Pyridoxal + ATP => Pyridoxal 5'-phosphate + H+ + ADP  (cytosol)
   Genes: G-15543 or G-15544 or G3O-10 or HS08466 or G6879 or G7259

1224. _PYRAMKIN_RXN
   ATP + Pyridoxamine <=> H+ + ADP + Pyridoxamine 5'-phosphate  (cytosol)
   Genes: G3O-10 or HS08466 or G7259

1225. _PMPOXI_RXN
   O2 + H2O + Pyridoxamine 5'-phosphate => Ammonia + Hydrogen peroxide + Pyridoxal 5'-phosphate  (cytosol)
   Genes: G-15540 or YBR035C or HS03105 or EG11487

1226. _PNKIN_RXN
   ATP + Pyridoxine => H+ + ADP + Pyridoxine 5'-phosphate  (cytosol)
   Genes: G3O-10 or HS08466 or G7259

1227. _LACTALDDEHYDROG_RXN
   L-Lactaldehyde + NAD+ + H2O => L-Lactate + NADH + 2 H+  (cytosol)
   Genes: G-9416 or G-12540 or G-12538 or G-18013 or BSU31220 or EG10035

1228. _NAD_KIN_RXN
   NAD+ + ATP <=> H+ + NADP+ + ADP  (cytosol)
   Genes: AT3G21070 or AT1G21640 or G3O-31684 or G3O-30162 or G3O-34081 or HS00233 or EG12192

1229. _RXN_15838
   Nitrite + 2 H+ + a reduced c-type cytochrome => Nitric oxide + Cytochromes-C-Oxidized + H2O  (periplasm)
   Genes: G-250 Closed in the default model.

1230. _35217_RXN
   5-Hydroxyisourate + H2O => 5-Hydroxy-2-oxo-4-ureido-2,5-dihydro-1H-imidazole-5-carboxylate + H+  (cytosol)
   Genes: G-10283 or AT5G58220 or G-17773 or G7058

1231. _RXN_8506
   NAD+ + FADH2 <=> FAD + NADH + 2 H+  (cytosol)
   Genes: G-11234 or G-11526 or G-80420 or G-80421 or G-80422 or EG10334

1232. _ACYL_COA_DEHYDROGENASE_NADP__RXN
   Palmitoyl-CoA (n-C16:0CoA) => Acyl-CoA  (cytosol)

1233. _UREIDOGLYCOLATE_HYDROLASE_RXN
   2 H+ + H2O + (-)-Ureidoglycolate => 2 Ammonia + CO2 + Glyoxylate  (cytosol)
   Genes: AT5G43600

1234. _DM_ATP_cy
   ATP + H2O => ADP + Phosphate + H+  (cytosol)

1235. _ou_CH4
   Methane (_CH4_ou) => Methane (_CH4_ex)  (extracellular)

1236. _ou_METOH
   Methanol (_METOH_ou) <=> Methanol (_METOH_ex)  (extracellular)

1237. _ou_O2
   O2 (_OXYGEN_MOLECULE_ou) => O2 (_OXYGEN_MOLECULE_ex)  (extracellular)

1238. _ou_NO3
   Nitrate (_NITRATE_ou) => Nitrate (_NITRATE_ex)  (extracellular)

1239. _ou_Pi
   Phosphate (_Pi_ou) => Phosphate (_Pi_ex)  (extracellular)

1240. _ou_FE_2
   Fe2+ (_FE_2_ou) => Fe2+ (_FE_2_ex)  (extracellular)

1241. _ou_NA_
   Sodium (_NA__ou) => Sodium (_NA__ex)  (extracellular)

1242. _ou_MG_2
   Magnesium (_MG_2_ou) => Magnesium (_MG_2_ex)  (extracellular)

1243. _ou_CO_2
   Co2+ (_CO_2_ou) => Co2+ (_CO_2_ex)  (extracellular)

1244. _ou_CL_
   Chloride (_CL__ou) => Chloride (_CL__ex)  (extracellular)

1245. _ou_SO4
   Sulfate (_SULFATE_ou) => Sulfate (_SULFATE_ex)  (extracellular)

1246. _RXN_17391
   CPD-17989 => N-(N-acetyl-4-O-(2-(acetylamino)-2-deoxy-beta-D-glucopyranosyl)-1,6-anhydro-beta-muramoyl)-L-alanyl-D-gamma-glutamyl-(6R)-6-carboxy-L-lysyl-D-alanine  (periplasm)
   Genes: EG11373 or EG10950 or EG10246 or G7533 or G7410 or G7457 or G6622

1247. _ALKANE_1_MONOOXYGENASE_RXN
   CH3-[CH2]6-CH3 + O2 + 2 H+ + 2 Reduced rubredoxin <=> 1-Octanol + 2 Oxidized rubredoxin + H2O  (cytosol)
   Genes: G185E-7526 or G185E-7524 or G-109 or G-2904 or G-2902

1248. _RUBREDOXIN__NAD__REDUCTASE_RXN
   NADH + Oxidized rubredoxin <=> NAD+ + Reduced rubredoxin + H+  (cytosol)
   Genes: G-2906 or G-109